Pyrimidine metabolism in Saccharophagus degradans 2-40
Subsystem of KBase model GCF_000013665.1, a genome-scale metabolic model of Saccharophagus degradans 2-40. It holds 33 reactions and 30 genes.
The model file names no subsystems; reactions are grouped by the subsystem or pathway that their identifiers have in BiGG, VMH, KEGG or MetaCyc, so a group may be only a fragment of its pathway.

- ATP + CMP + H+ ⇌ ADP + CDP in the cytosol. ATP:CMP phosphotransferase (EC 2.7.4.14, 2.7.4.25), encoded by cmk [SDE_RS11220]. KEGG R00512.
- CDP + trdrd → H2O + dCDP + trdox in the cytosol. 2'-Deoxycytidine diphosphate:oxidized-thioredoxin 2'-oxidoreductase (EC 1.17.4.1), encoded by (SDE_RS18095 and SDE_RS12865) or SDE_RS12860. KEGG R02024.
- ATP + dCDP ⇌ ADP + dCTP in the cytosol. ATP:dCDP phosphotransferase (EC 2.7.4.6), encoded by ndk [SDE_RS07490]. KEGG R02326.
- H2O + H+ + dCTP → NH3 + dUTP in the cytosol. dCTP aminohydrolase (EC 3.5.4.13), encoded by dcd [SDE_RS12545]. KEGG R02325.
- ATP + dUDP ⇌ ADP + dUTP in the cytosol. ATP:dUDP phosphotransferase (EC 2.7.4.6), encoded by ndk [SDE_RS07490]. KEGG R02331.
- ATP + H+ + dCMP ⇌ ADP + dCDP in the cytosol. ATP:dCMP phosphotransferase (EC 2.7.4.14, 2.7.4.25), encoded by cmk [SDE_RS11220]. KEGG R01665.
- NADPH + H+ + trdox ⇌ NADP + trdrd in the cytosol. NADPH:oxidized-thioredoxin oxidoreductase (EC 1.6.4.5, 1.8.1.9), encoded by trxB [SDE_RS08850]. KEGG R02016.
- UDP + trdrd → H2O + dUDP + trdox in the cytosol. 2'-Deoxyuridine 5'-diphosphate:oxidized-thioredoxin 2'-oxidoreductase (EC 1.17.4.1), encoded by (SDE_RS18095 and SDE_RS12865) or SDE_RS12860. KEGG R02018.
- ADP + dUDP → ATP + H+ + dUMP in the cytosol. ATP:dUMP phosphotransferase (EC 2.7.4.4, 2.7.4.9), no gene assigned. KEGG R02098.
- H2O + dUMP → Phosphate + Deoxyuridine in the cytosol. 2'-Deoxyuridine 5'-monophosphate phosphohydrolase (EC 3.1.3.5), encoded by SDE_RS08715. KEGG R02102.
- 5-10-Methylenetetrahydrofolate + dUMP → dTMP + Dihydrofolate in the cytosol. 5,10-Methylenetetrahydrofolate:dUMP C-methyltransferase (EC 2.1.1.45), encoded by SDE_RS01855. KEGG R02101.
- H2O + dTMP → Phosphate + Thymidine in the cytosol. Thymidylate 5'-phosphohydrolase (EC 3.1.3.35, 3.1.3.5), encoded by SDE_RS08715. KEGG R01569.
- Phosphate + Thymidine ⇌ Thymine + deoxyribose-1-phosphate in the cytosol. thymidine:phosphate deoxy-alpha-D-ribosyltransferase (EC 2.4.2.2, 2.4.2.4), encoded by SDE_RS03990 and SDE_RS04335 and SDE_RS04610. KEGG R01570.
- ATP + H+ + dTMP ⇌ ADP + dTDP in the cytosol. ATP:dTMP phosphotransferase (EC 2.7.4.12, 2.7.4.13, 2.7.4.9), encoded by tmk [SDE_RS08565]. KEGG R02094.
- ATP + dTDP ⇌ ADP + TTP in the cytosol. ATP:dTDP phosphotransferase (EC 2.7.4.6), encoded by ndk [SDE_RS07490]. KEGG R02093.
- ATP + CDP ⇌ ADP + CTP in the cytosol. ATP:CDP phosphotransferase (EC 2.7.4.6), encoded by ndk [SDE_RS07490]. KEGG R00570.
- ATP + NH3 + UTP ⇌ ADP + Phosphate + CTP + 2 H+ in the cytosol. UTP:ammonia ligase(ADP-forming) (EC 6.3.4.2), encoded by SDE_RS06525. KEGG R00571.
- H2O + CTP + H+ → NH3 + UTP in the cytosol. CTP aminohydrolase (EC 3.5.4.13), encoded by dcd [SDE_RS12545]. KEGG R00568.
- H2O + ATP + L-Glutamine + UTP → ADP + Phosphate + L-Glutamate + CTP + 2 H+ in the cytosol. UTP:L-glutamine amido-ligase (ADP-forming) (EC 6.3.4.2), encoded by SDE_RS06525. KEGG R00573.
- ATP + UDP ⇌ ADP + UTP in the cytosol. ATP:UDP phosphotransferase (EC 2.7.4.6), encoded by ndk [SDE_RS07490]. KEGG R00156.
- H2O + dCMP → Phosphate + Deoxycytidine in the cytosol. 2'-Deoxycytidine 5'-monophosphate phosphohydrolase (EC 3.1.3.-, 3.1.3.5), encoded by SDE_RS08715. KEGG R01664.
- PRPP + Orotate → PPi + H+ + Orotidylic acid in the cytosol. Orotidine-5'-phosphate:diphosphate phospho-alpha-D-ribosyl-transferase (EC 2.4.2.10), encoded by pyrE [SDE_RS19185]. KEGG R01870.
- H+ + Orotidylic acid → CO2 + UMP in the cytosol. orotidine-5'-phosphate carboxy-lyase (UMP-forming) (EC 4.1.1.23), encoded by pyrF [SDE_RS11225]. KEGG R00965.
- H2O + UMP → Phosphate + Uridine in the cytosol. Uridine 5'-monophosphate phosphohydrolase (EC 3.1.3.5), encoded by SDE_RS08715. KEGG R00963.
- ATP + H+ + UMP → ADP + UDP in the cytosol. ATP:UMP phosphotransferase (EC 2.7.4.14, 2.7.4.22, 2.7.4.4), no gene assigned. KEGG R00158.
- H2O + S-Dihydroorotate ⇌ H+ + N-Carbamoyl-L-aspartate in the cytosol. (S)-Dihydroorotate amidohydrolase (EC 3.5.2.3), encoded by pyrC [SDE_RS12710]. KEGG R01993.
- H2O + 2',3'-Cyclic CMP → H+ + 3'-CMP in the cytosol. 2',3'-Cyclic CMP 3'-nucleotidohydrolase (EC 3.1.4.16), encoded by SDE_RS04135. KEGG R03929.
- H2O + CMP → Phosphate + Cytidine in the cytosol. Cytidine-5'-monophosphate phosphohydrolase (EC 3.1.3.5, 3.1.3.91), encoded by SDE_RS08715. KEGG R00511.
- ITP + Cytidine ⇌ CMP + H+ + IDP in the cytosol. ITP:cytidine 5'-phosphotransferase (EC 2.7.1.48), encoded by cmk [SDE_RS11220]. KEGG R00962.
- H2O + 2',3'-Cyclic UMP → H+ + 3'-UMP in the cytosol. 2',3'-Cyclic UMP 3'-nucleotidohydrolase (EC 3.1.4.16), encoded by SDE_RS04135. KEGG R03538.
- Uracil + ribose-5-phosphate → H2O + Pseudouridine 5'-phosphate in the cytosol. uracil hydro-lyase (adding D-ribose 5-phosphate;pseudouridine-5'-phosphate-forming) (EC 3.2.-.-, 4.2.1.70), encoded by (truB [SDE_RS14155] and truA [SDE_RS10925]) or (SDE_RS08645 and rluC [SDE_RS08495] and rluD [SDE_RS13375] and SDE_RS19405 and rluB [SDE_RS09005] and SDE_RS08805 and SDE_RS10080). KEGG R01055.
- H2O + 2 ATP + L-Glutamine + H2CO3 → 2 ADP + Phosphate + L-Glutamate + 2 H+ + Carbamoylphosphate in the cytosol. hydrogen-carbonate:L-glutamine amido-ligase (ADP-forming, carbamate-phosphorylating) (EC 6.3.5.5), encoded by carB [SDE_RS14275] and carA [SDE_RS14280]. KEGG R00575.
- L-Aspartate + Carbamoylphosphate → Phosphate + H+ + N-Carbamoyl-L-aspartate in the cytosol. Carbamoyl-phosphate:L-aspartate carbamoyltransferase (EC 2.1.3.2), encoded by SDE_RS12490. KEGG R01397.

Genes: cmk, ndk, SDE_RS08715, pyrF, pyrE, pyrC, SDE_RS04135, SDE_RS03990, SDE_RS04335, SDE_RS04610, truB, truA, SDE_RS08645, rluC, rluD, SDE_RS19405, rluB, SDE_RS08805, SDE_RS10080, SDE_RS06525, SDE_RS12490, dcd, carB, carA, SDE_RS18095, SDE_RS12865, SDE_RS12860, tmk, trxB, SDE_RS01855